# Microbial metabolism in diverse environments - Lutibacter profundi
KEGG pathway lut01120
Organism: Lutibacter profundi (Prokaryotes > Bacteria > Bacteroidota > Lutibacter)
Genes are placed on KEGG's reference pathway by orthology. The organism may not use every step.
Class: Pathway map

Pentose phosphate pathway, non-oxidative phase, fructose-6P => ribose-5P (module M00007, complete in this genome)
1) D-Fructose 6-phosphate + D-Glyceraldehyde 3-phosphate <=> D-Erythrose 4-phosphate + D-Xylulose 5-phosphate (R01067, EC 2.2.1.1). Catalysed by transketolase: Lupro_00985, Lupro_01795.
2) D-Erythrose 4-phosphate + D-Fructose 6-phosphate <=> Sedoheptulose 7-phosphate + D-Glyceraldehyde 3-phosphate. Sedoheptulose 7-phosphate + D-Glyceraldehyde 3-phosphate <=> D-Erythrose 4-phosphate + D-Fructose 6-phosphate (R08575, EC 2.2.1.2). Catalysed by transaldolase: Lupro_03925.
3) Sedoheptulose 7-phosphate + D-Glyceraldehyde 3-phosphate <=> D-Ribose 5-phosphate + D-Xylulose 5-phosphate (R01641, EC 2.2.1.1). Catalysed by transketolase: Lupro_00985, Lupro_01795.
4) D-Xylulose 5-phosphate <=> D-Ribulose 5-phosphate. D-Ribulose 5-phosphate <=> D-Xylulose 5-phosphate (R01529, EC 5.1.3.1). Catalysed by ribulose-phosphate 3-epimerase: Lupro_11160.
5) D-Ribulose 5-phosphate <=> D-Ribose 5-phosphate. D-Ribose 5-phosphate <=> D-Ribulose 5-phosphate (R01056, EC 5.3.1.6). Catalysed by ribose 5-phosphate isomerase B: Lupro_08525.

Denitrification, nitrate => nitrogen (module M00529, complete in this genome)
1) Nitrate <=> Nitrite. Nitrite + Acceptor + H2O <=> Nitrate + Reduced acceptor (R00798, EC 1.7.99.-). Catalysed by nitrate reductase (cytochrome): Lupro_04255; nitrate reductase (cytochrome), electron transfer subunit: Lupro_04250.
* Alternative to step 1: Nitrate => Nitrite. 2 Ferrocytochrome + Nitrate <=> 2 Ferricytochrome + Nitrite + H2O (R03071, EC 1.9.6.1). Catalysed by nitrate reductase (cytochrome): Lupro_04255.
2) Nitrite <=> Nitric oxide. Nitric oxide + H2O + Ferricytochrome c <=> Nitrite + Ferrocytochrome c + H+ (R00783, EC 1.7.2.1). Catalysed by nitrite reductase (NO-forming) / hydroxylamine reductase: Lupro_11570. Alternatively: Nitric oxide + H2O + Oxidized azurin <=> Nitrite + Reduced azurin + H+ (R00785, EC 1.7.2.1). Catalysed by nitrite reductase (NO-forming) / hydroxylamine reductase: Lupro_11570.
3) Nitric oxide <=> Nitrous oxide. 2 Nitric oxide + 2 Ferrocytochrome c + 2 H+ <=> Nitrous oxide + 2 Ferricytochrome c + H2O (R00294, EC 1.7.2.5). Catalysed by nitric oxide reductase subunit C: Lupro_11560; nitric oxide reductase subunit B: Lupro_11565.
4) Nitrous oxide <=> Nitrogen. Nitrogen + 2 Ferricytochrome c + H2O <=> Nitrous oxide + 2 Ferrocytochrome c + 2 H+ (R02804, EC 1.7.2.4). Catalysed by nitrous-oxide reductase: Lupro_10065.

Phosphate acetyltransferase-acetate kinase pathway, acetyl-CoA => acetate (module M00579, complete in this genome)
1) Acetyl-CoA <=> Acetyl phosphate. Acetyl-CoA + Orthophosphate <=> CoA + Acetyl phosphate (R00230, EC 2.3.1.8). Catalysed by phosphate acetyltransferase: Lupro_01125.
2) Acetyl phosphate <=> Acetate. ATP + Acetate <=> ADP + Acetyl phosphate (R00315, EC 2.7.2.1). Catalysed by acetate kinase: Lupro_01130.

CAM (Crassulacean acid metabolism), dark (module M00168, complete in this genome)
1) Phosphoenolpyruvate + CO2 <=> Oxaloacetate. Orthophosphate + Oxaloacetate <=> H2O + Phosphoenolpyruvate + CO2 (R00345, EC 4.1.1.31). Catalysed by phosphoenolpyruvate carboxylase: Lupro_10650.
2) Oxaloacetate <=> (S)-Malate. (S)-Malate + NAD+ <=> Oxaloacetate + NADH + H+ (R00342, EC 1.1.1.37). Catalysed by malate dehydrogenase: Lupro_11510.

CAM (Crassulacean acid metabolism), light (module M00169, complete in this genome)
1) (S)-Malate <=> Pyruvate + CO2. (S)-Malate + NADP+ <=> Pyruvate + CO2 + NADPH + H+ (R00216, EC 1.1.1.40). Catalysed by malate dehydrogenase (oxaloacetate-decarboxylating)(NADP+): Lupro_07215.
2) Pyruvate <=> Phosphoenolpyruvate. ATP + Pyruvate + Orthophosphate <=> AMP + Phosphoenolpyruvate + Diphosphate (R00206, EC 2.7.9.1). Catalysed by pyruvate, orthophosphate dikinase: Lupro_01255.

Reductive citrate cycle (Arnon-Buchanan cycle) (module M00173, partly present)
1) Acetyl-CoA <=> Pyruvate. 2 Reduced ferredoxin + Acetyl-CoA + CO2 + 2 H+ <=> 2 Oxidized ferredoxin + Pyruvate + CoA (R01196, EC 1.2.7.1, 1.2.7.11). Catalysed by 2-oxoglutarate/2-oxoacid ferredoxin oxidoreductase subunit alpha: Lupro_04520, Lupro_10540; 2-oxoglutarate/2-oxoacid ferredoxin oxidoreductase subunit beta: Lupro_04525, Lupro_09980, Lupro_10545; pyruvate-ferredoxin/flavodoxin oxidoreductase: Lupro_00440. Alternatively: Pyruvate + CoA + Oxidized flavodoxin <=> Acetyl-CoA + CO2 + Reduced flavodoxin (R10866, EC 1.2.8.1). Catalysed by pyruvate-ferredoxin/flavodoxin oxidoreductase: Lupro_00440.
2) Pyruvate <=> Phosphoenolpyruvate. Reaction R00206 (Lupro_01255), as in step 2 of module M00169.
3) Phosphoenolpyruvate <=> Oxaloacetate. Reaction R00345 (Lupro_10650), as in step 1 of module M00168.
4) Oxaloacetate <=> (S)-Malate. Reaction R00342 (Lupro_11510), as in step 2 of module M00168.
5) (S)-Malate <=> Fumarate. (S)-Malate <=> Fumarate + H2O (R01082, EC 4.2.1.2). Catalysed by fumarate hydratase, class II: fumC (Lupro_01135).
6) Fumarate <=> Succinate. Quinone + Succinate <=> Hydroquinone + Fumarate (R02164, EC 1.3.5.1). Catalysed by succinate dehydrogenase flavoprotein subunit: sdhA (Lupro_09480), sdhA (Lupro_09495); succinate dehydrogenase iron-sulfur subunit: Lupro_09475, Lupro_09500; succinate dehydrogenase cytochrome b subunit: Lupro_09485, Lupro_09490.
7) Succinate <=> Succinyl-CoA. ATP + Succinate + CoA <=> ADP + Orthophosphate + Succinyl-CoA (R00405, EC 6.2.1.5). Catalysed by succinyl-CoA synthetase alpha subunit: Lupro_01685; succinyl-CoA synthetase beta subunit: sucC (Lupro_03565).
8) Succinyl-CoA <=> 2-Oxoglutarate. 2 Reduced ferredoxin + Succinyl-CoA + CO2 + 2 H+ <=> 2 Oxidized ferredoxin + 2-Oxoglutarate + CoA (R01197, EC 1.2.7.11, 1.2.7.3). Catalysed by 2-oxoglutarate/2-oxoacid ferredoxin oxidoreductase subunit alpha: Lupro_04520, Lupro_10540; 2-oxoglutarate/2-oxoacid ferredoxin oxidoreductase subunit beta: Lupro_04525, Lupro_09980, Lupro_10545; 2-oxoglutarate ferredoxin oxidoreductase subunit delta: Lupro_04515; 2-oxoglutarate ferredoxin oxidoreductase subunit gamma: Lupro_04530.
9) 2-Oxoglutarate <=> Isocitrate. Isocitrate + NADP+ <=> 2-Oxoglutarate + CO2 + NADPH + H+ (R00267, EC 1.1.1.42). Catalysed by isocitrate dehydrogenase: Lupro_13005.
10) Isocitrate <=> cis-Aconitate. Isocitrate <=> cis-Aconitate + H2O (R01900, EC 4.2.1.3). Catalysed by aconitate hydratase: Lupro_01520.
11) cis-Aconitate <=> Citrate. Citrate <=> cis-Aconitate + H2O (R01325, EC 4.2.1.3). Catalysed by aconitate hydratase: Lupro_01520.
12) Citrate <=> (3S)-Citryl-CoA. Reaction R01322. No gene is listed for this step.
13) (3S)-Citryl-CoA <=> Oxaloacetate + Acetyl-CoA. Reaction R00354. No gene is listed for this step.

Reductive pentose phosphate cycle (Calvin cycle) (module M00165, partly present)
1) CO2 + D-Ribulose 1,5-bisphosphate <=> 3-Phospho-D-glycerate. Reaction R00024. No gene is listed for this step.
2) 3-Phospho-D-glycerate <=> 3-Phospho-D-glyceroyl phosphate. ATP + 3-Phospho-D-glycerate <=> ADP + 3-Phospho-D-glyceroyl phosphate (R01512, EC 2.7.2.3). Catalysed by phosphoglycerate kinase: pgk (Lupro_08640).
3) 3-Phospho-D-glyceroyl phosphate <=> D-Glyceraldehyde 3-phosphate. D-Glyceraldehyde 3-phosphate + Orthophosphate + NAD+ <=> 3-Phospho-D-glyceroyl phosphate + NADH + H+ (R01061, EC 1.2.1.12). Catalysed by glyceraldehyde 3-phosphate dehydrogenase (phosphorylating): Lupro_00045, Lupro_12245, Lupro_12665.
4) D-Glyceraldehyde 3-phosphate <=> Glycerone phosphate (R01015, EC 5.3.1.1). Catalysed by triosephosphate isomerase (TIM): Lupro_11740.
5) D-Glyceraldehyde 3-phosphate + Glycerone phosphate <=> D-Fructose 1,6-bisphosphate. D-Fructose 1,6-bisphosphate <=> Glycerone phosphate + D-Glyceraldehyde 3-phosphate (R01068, EC 4.1.2.13). Catalysed by fructose-bisphosphate aldolase, class II: Lupro_11190.
6) D-Fructose 1,6-bisphosphate <=> D-Fructose 6-phosphate. D-Fructose 1,6-bisphosphate + H2O <=> D-Fructose 6-phosphate + Orthophosphate (R00762, EC 3.1.3.11). Catalysed by fructose-1,6-bisphosphatase I: Lupro_07755.
7) D-Fructose 6-phosphate + D-Glyceraldehyde 3-phosphate <=> D-Erythrose 4-phosphate + D-Xylulose 5-phosphate. Reaction R01067 (Lupro_00985, Lupro_01795), as in step 1 of module M00007.
8) D-Erythrose 4-phosphate + Glycerone phosphate <=> Sedoheptulose 1,7-bisphosphate. Sedoheptulose 1,7-bisphosphate <=> Glycerone phosphate + D-Erythrose 4-phosphate (R01829, EC 4.1.2.13). Catalysed by fructose-bisphosphate aldolase, class II: Lupro_11190.
9) From the product of step 7: D-Erythrose 4-phosphate + D-Fructose 6-phosphate <=> Sedoheptulose 7-phosphate + D-Glyceraldehyde 3-phosphate. Reaction R08575 (Lupro_03925), as in step 2 of module M00007.
10) From the product of step 8: Sedoheptulose 1,7-bisphosphate <=> Sedoheptulose 7-phosphate. Reaction R01845. No gene is listed for this step.
11) Sedoheptulose 7-phosphate + D-Glyceraldehyde 3-phosphate <=> D-Ribose 5-phosphate + D-Xylulose 5-phosphate. Reaction R01641 (Lupro_00985, Lupro_01795), as in step 3 of module M00007.
12) D-Ribose 5-phosphate <=> D-Ribulose 5-phosphate. Reaction R01056 (Lupro_08525), as in step 5 of module M00007.
13) From the product of step 11: D-Xylulose 5-phosphate <=> D-Ribulose 5-phosphate. Reaction R01529 (Lupro_11160), as in step 4 of module M00007.
14) D-Ribulose 5-phosphate <=> D-Ribulose 1,5-bisphosphate. Reaction R01523. No gene is listed for this step.

Pentose phosphate pathway (Pentose phosphate cycle) (module M00004, partly present)
1) beta-D-Glucose 6-phosphate <=> D-Glucono-1,5-lactone 6-phosphate. Reaction R02736 or R10907. No gene is listed for this step.
2) D-Glucono-1,5-lactone 6-phosphate <=> 6-Phospho-D-gluconate. Reaction R02035. No gene is listed for this step.
3) 6-Phospho-D-gluconate <=> D-Ribulose 5-phosphate. Reaction R01528 or R10221. No gene is listed for this step.
4) D-Ribulose 5-phosphate <=> D-Xylulose 5-phosphate. Reaction R01529 (Lupro_11160), as in step 4 of module M00007.
5) From the product of step 3: D-Ribulose 5-phosphate <=> D-Ribose 5-phosphate. Reaction R01056 (Lupro_08525), as in step 5 of module M00007.
6) D-Ribose 5-phosphate + D-Xylulose 5-phosphate <=> Sedoheptulose 7-phosphate + D-Glyceraldehyde 3-phosphate. Reaction R01641 (Lupro_00985, Lupro_01795), as in step 3 of module M00007.
7) Sedoheptulose 7-phosphate + D-Glyceraldehyde 3-phosphate <=> D-Erythrose 4-phosphate + D-Fructose 6-phosphate. Reaction R08575 (Lupro_03925), as in step 2 of module M00007.
8) D-Erythrose 4-phosphate + D-Xylulose 5-phosphate <=> D-Fructose 6-phosphate + D-Glyceraldehyde 3-phosphate. Reaction R01067 (Lupro_00985, Lupro_01795), as in step 1 of module M00007.
9) D-Fructose 6-phosphate <=> alpha-D-Glucose 6-phosphate. alpha-D-Glucose 6-phosphate <=> D-Fructose 6-phosphate (R13199, EC 5.3.1.9). Catalysed by glucose-6-phosphate isomerase: pgi (Lupro_09560).
10) alpha-D-Glucose 6-phosphate <=> beta-D-Glucose 6-phosphate (R02739, EC 5.3.1.9). Catalysed by glucose-6-phosphate isomerase: pgi.

Assimilatory sulfate reduction, sulfate => H2S (module M00176, partly present)
1) Sulfate <=> Adenylyl sulfate. ATP + Sulfate <=> Diphosphate + Adenylyl sulfate (R00529, EC 2.7.7.4). Catalysed by sulfate adenylyltransferase subunit 1: Lupro_06355; sulfate adenylyltransferase subunit 2: Lupro_06360.
2) Adenylyl sulfate <=> 3'-Phosphoadenylyl sulfate. Reaction R00509. No gene is listed for this step.
3) 3'-Phosphoadenylyl sulfate <=> Sulfite. Thioredoxin + 3'-Phosphoadenylyl sulfate <=> Thioredoxin disulfide + Sulfite + Adenosine 3',5'-bisphosphate (R02021, EC 1.8.4.8). Catalysed by phosphoadenosine phosphosulfate reductase: Lupro_06365.
4) Sulfite <=> Hydrogen sulfide. Hydrogen sulfide + 6 Oxidized ferredoxin + 3 H2O <=> Sulfite + 6 Reduced ferredoxin + 6 H+ (R00859, EC 1.8.7.1). Catalysed by sulfite reductase (ferredoxin): Lupro_06350.

Further reactions
* Acetyl-CoA <=> Malonyl-CoA. ATP + Acetyl-CoA + HCO3- <=> ADP + Orthophosphate + Malonyl-CoA (R00742, EC 6.4.1.2). Catalysed by acetyl-CoA carboxylase, biotin carboxylase subunit: Lupro_10235; acetyl-CoA carboxylase carboxyl transferase subunit alpha: Lupro_04335; acetyl-CoA carboxylase carboxyl transferase subunit beta: Lupro_11185; acetyl-CoA carboxylase biotin carboxyl carrier protein: Lupro_10230.
* Propanoyl-CoA <=> (S)-Methylmalonyl-CoA. ATP + Propanoyl-CoA + HCO3- <=> ADP + Orthophosphate + (S)-Methylmalonyl-CoA (R01859, EC 6.4.1.3). Catalysed by propionyl-CoA carboxylase beta subunit: Lupro_11755.
* (S)-Methylmalonyl-CoA <=> (R)-Methylmalonyl-CoA. (R)-Methylmalonyl-CoA <=> (S)-Methylmalonyl-CoA (R02765, EC 5.1.99.1). Catalysed by methylmalonyl-CoA/ethylmalonyl-CoA epimerase: Lupro_10020.
* (R)-Methylmalonyl-CoA <=> Succinyl-CoA (R00833, EC 5.4.99.2). Catalysed by methylmalonyl-CoA mutase: Lupro_05470, Lupro_05475.
* (S)-3-Hydroxybutanoyl-CoA <=> Acetoacetyl-CoA. (S)-3-Hydroxybutanoyl-CoA + NAD+ <=> Acetoacetyl-CoA + NADH + H+ (R01975, EC 1.1.1.35). Catalysed by 3-hydroxyacyl-CoA dehydrogenase: Lupro_12865.
* Acetoacetyl-CoA <=> Acetyl-CoA. 2 Acetyl-CoA <=> CoA + Acetoacetyl-CoA (R00238, EC 2.3.1.16, 2.3.1.9). Catalysed by acetyl-CoA C-acetyltransferase: Lupro_00255; acetyl-CoA acyltransferase: Lupro_12855.
* (2S)-Ethylmalonyl-CoA <=> (2R)-Ethylmalonyl-CoA (R09979, EC 5.1.99.1). Catalysed by methylmalonyl-CoA/ethylmalonyl-CoA epimerase: Lupro_10020.
* Oxaloacetate + Acetyl-CoA <=> Citrate. Citrate + CoA <=> Acetyl-CoA + H2O + Oxaloacetate (R00351, EC 2.3.3.1). Catalysed by citrate synthase: gltA (Lupro_04930), Lupro_04935.
* Isocitrate <=> Oxalosuccinate. Isocitrate + NADP+ <=> Oxalosuccinate + NADPH + H+ (R01899, EC 1.1.1.42). Catalysed by isocitrate dehydrogenase: Lupro_13005.
* Oxalosuccinate <=> 2-Oxoglutarate. Oxalosuccinate <=> 2-Oxoglutarate + CO2 (R00268, EC 1.1.1.42). Catalysed by isocitrate dehydrogenase: Lupro_13005.
* 2-Oxoglutarate <=> L-Glutamate. L-Glutamate + NADP+ + H2O <=> 2-Oxoglutarate + Ammonia + NADPH + H+ (R00248, EC 1.4.1.13, 1.4.1.4). Catalysed by glutamate dehydrogenase (NADP+): Lupro_08435, Lupro_08445; glutamate synthase (NADPH) large chain: Lupro_04285; glutamate synthase (NADPH) small chain: gltD (Lupro_04290), Lupro_06405.
* (S)-2-Hydroxyglutarate <=> 2-Oxoglutarate. (S)-2-Hydroxyglutarate + Quinone <=> 2-Oxoglutarate + Hydroquinone (R12217, EC 1.1.5.13). Catalysed by (S)-2-hydroxyglutarate dehydrogenase: Lupro_04115.
* Glutaryl-CoA <=> Crotonoyl-CoA. Glutaryl-CoA + Electron-transferring flavoprotein <=> Crotonoyl-CoA + Reduced electron-transferring flavoprotein + CO2 (R02488, EC 1.3.8.6). Catalysed by glutaryl-CoA dehydrogenase: Lupro_08725.
* L-2-Aminoadipate 6-semialdehyde <=> L-2-Aminoadipate (R13037). Catalysed by L-aminoadipate-semialdehyde dehydrogenase: Lupro_08175.
* Glycine <=> L-Serine. 5,10-Methylenetetrahydrofolate + Glycine + H2O <=> Tetrahydrofolate + L-Serine (R00945, EC 2.1.2.1). Catalysed by glycine hydroxymethyltransferase: glyA (Lupro_01850).
* D-Glycerate <=> 2-Phospho-D-glycerate. D-Glycerate + ATP <=> 2-Phospho-D-glycerate + ADP (R08572, EC 2.7.1.165). Catalysed by glycerate 2-kinase: Lupro_01720.
* 2-Phospho-D-glycerate <=> Phosphoenolpyruvate. 2-Phospho-D-glycerate <=> Phosphoenolpyruvate + H2O (R00658, EC 4.2.1.11). Catalysed by enolase 1/2/3: eno (Lupro_04940).
* Phenylacetyl-CoA <=> 2-(1,2-Epoxy-1,2-dihydrophenyl)acetyl-CoA. Phenylacetyl-CoA + Oxygen + NADPH + H+ <=> 2-(1,2-Epoxy-1,2-dihydrophenyl)acetyl-CoA + H2O + NADP+ (R09838, EC 1.14.13.149). Catalysed by ring-1,2-phenylacetyl-CoA epoxidase subunit PaaE: Lupro_08275.
* (3S)-3-Hydroxyadipyl-CoA <=> 3-Oxoadipyl-CoA. (3S)-3-Hydroxyadipyl-CoA + NAD+ <=> 3-Oxoadipyl-CoA + NADH + H+ (R06941, EC 1.1.1.157). Catalysed by 3-hydroxybutyryl-CoA dehydrogenase: Lupro_01225.
* 3-Oxoadipyl-CoA <=> Succinyl-CoA. Succinyl-CoA + Acetyl-CoA <=> CoA + 3-Oxoadipyl-CoA (R00829, EC 2.3.1.16). Catalysed by acetyl-CoA acyltransferase: Lupro_12855.
* Coenzyme M 7-mercaptoheptanoylthreonine-phosphate heterodisulfide <=> Coenzyme B + Coenzyme M. Coenzyme M 7-mercaptoheptanoylthreonine-phosphate heterodisulfide + Dihydromethanophenazine <=> Coenzyme B + Coenzyme M + Methanophenazine (R04540, EC 1.8.98.1). Catalysed by heterodisulfide reductase subunit D: Lupro_12705.
* Acetate <=> Acetyl-CoA. ATP + Acetate + CoA <=> AMP + Diphosphate + Acetyl-CoA (R00235, EC 6.2.1.1). Catalysed by acetyl-CoA synthetase: Lupro_04265, Lupro_08350.
* Formate + Tetrahydrofolate <=> 10-Formyltetrahydrofolate. Tetrahydrofolate + Formate + ATP <=> ADP + Orthophosphate + 10-Formyltetrahydrofolate (R00943, EC 6.3.4.3). Catalysed by formate--tetrahydrofolate ligase: Lupro_11505.
* 10-Formyltetrahydrofolate <=> 5,10-Methenyltetrahydrofolate. 5,10-Methenyltetrahydrofolate + H2O <=> 10-Formyltetrahydrofolate + H+ (R01655, EC 3.5.4.9). Catalysed by methylenetetrahydrofolate dehydrogenase (NADP+) / methenyltetrahydrofolate cyclohydrolase: Lupro_04145.
* 5,10-Methenyltetrahydrofolate <=> 5,10-Methylenetetrahydrofolate. 5,10-Methylenetetrahydrofolate + NADP+ <=> 5,10-Methenyltetrahydrofolate + NADPH (R01220, EC 1.5.1.5). Catalysed by methylenetetrahydrofolate dehydrogenase (NADP+) / methenyltetrahydrofolate cyclohydrolase: Lupro_04145.
* 5,10-Methylenetetrahydrofolate <=> 5-Methyltetrahydrofolate. 5-Methyltetrahydrofolate + NAD+ <=> 5,10-Methylenetetrahydrofolate + NADH + H+ (R07168, EC 1.5.1.54). Catalysed by methylenetetrahydrofolate reductase (NADH): Lupro_06325.
* (2R)-3-Sulfolactate <=> 3-Sulfopyruvate. (2R)-3-Sulfolactate + NAD+ <=> 3-Sulfopyruvate + NADH + H+ (R07136, EC 1.1.1.37). Catalysed by malate dehydrogenase: Lupro_11510.
* L-Aspartate <=> 4-Phospho-L-aspartate. ATP + L-Aspartate <=> ADP + 4-Phospho-L-aspartate (R00480, EC 2.7.2.4). Catalysed by aspartate kinase: Lupro_07745, Lupro_09435; bifunctional aspartokinase / homoserine dehydrogenase 1: Lupro_01895, Lupro_06380.
* 4-Phospho-L-aspartate <=> L-Aspartate 4-semialdehyde. L-Aspartate 4-semialdehyde + Orthophosphate + NADP+ <=> 4-Phospho-L-aspartate + NADPH + H+ (R02291, EC 1.2.1.11). Catalysed by aspartate-semialdehyde dehydrogenase: Lupro_08390.
* D-Fructose 6-phosphate <=> D-Fructose 1,6-bisphosphate. ATP + D-Fructose 6-phosphate <=> ADP + D-Fructose 1,6-bisphosphate (R00756, EC 2.7.1.11). Catalysed by 6-phosphofructokinase 1: Lupro_12240, Lupro_12660.
* Oxaloacetate <=> Phosphoenolpyruvate. ATP + Oxaloacetate <=> ADP + Phosphoenolpyruvate + CO2 (R00341, EC 4.1.1.49). Catalysed by phosphoenolpyruvate carboxykinase (ATP): Lupro_05980.
* (Z)-But-2-ene-1,2,3-tricarboxylate <=> (2S,3R)-3-Hydroxybutane-1,2,3-tricarboxylate. (2S,3R)-3-Hydroxybutane-1,2,3-tricarboxylate <=> (Z)-But-2-ene-1,2,3-tricarboxylate + H2O (R04425, EC 4.2.1.99). Catalysed by aconitate hydratase A / 2-methylisocitrate dehydratase: Lupro_01520.
* Acetaldehyde <=> Acetate. Acetaldehyde + NAD+ + H2O <=> Acetate + NADH + H+ (R00710, EC 1.2.1.3). Catalysed by aldehyde dehydrogenase (NAD+): Lupro_07170, Lupro_11150.
* Acetate <=> Acetyl-CoA. ATP + Acetate + CoA <=> ADP + Acetyl-CoA + Orthophosphate (R00229, EC 6.2.1.13). Catalysed by acetate---CoA ligase (ADP-forming): Lupro_12430.
* Acetaldehyde <=> Acetate. Acetaldehyde + NADP+ + H2O <=> Acetate + NADPH + H+ (R00711, EC 1.2.1.-). Catalysed by aldehyde dehydrogenase: Lupro_04275.
* Fumarate + Acetoacetate <=> 4-Fumarylacetoacetate. Acetoacetate + Fumarate <=> 4-Fumarylacetoacetate + H2O (R01364, EC 3.7.1.2). Catalysed by fumarylacetoacetase: Lupro_01845.
* Pyruvate <=> Phosphoenolpyruvate. ATP + Pyruvate <=> ADP + Phosphoenolpyruvate (R00200, EC 2.7.1.40). Catalysed by pyruvate kinase: Lupro_09260.
* Pyruvate <=> Acetyl-CoA. Pyruvate + CoA + NAD+ <=> Acetyl-CoA + CO2 + NADH + H+ (R00209, EC 1.2.1.104). Catalysed by pyruvate dehydrogenase E1 component subunit alpha: Lupro_12365; pyruvate dehydrogenase E1 component subunit beta: Lupro_06465; dihydrolipoyl dehydrogenase: Lupro_03770, Lupro_10670; pyruvate dehydrogenase E2 component (dihydrolipoyllysine-residue acetyltransferase): Lupro_12360.
* (S)-3-Hydroxybutanoyl-CoA <=> Acetoacetyl-CoA. (S)-3-Hydroxybutanoyl-CoA + NADP+ <=> Acetoacetyl-CoA + NADPH + H+ (R01976, EC 1.1.1.157). Catalysed by 3-hydroxybutyryl-CoA dehydrogenase: Lupro_01225.
* L-Glutamate <=> L-Glutamine. 2 L-Glutamate + NADP+ <=> L-Glutamine + 2-Oxoglutarate + NADPH + H+ (R00114, EC 1.4.1.13). Catalysed by glutamate synthase (NADPH) large chain: Lupro_04285; glutamate synthase (NADPH) small chain: gltD, Lupro_06405.
* 2-Oxoglutarate <=> Succinyl-CoA. 2-Oxoglutarate + CoA + NAD+ <=> Succinyl-CoA + CO2 + NADH + H+ (R08549, EC 1.2.1.105). Catalysed by 2-oxoglutarate dehydrogenase E1 component: Lupro_09825; dihydrolipoyl dehydrogenase: Lupro_03770, Lupro_10670; 2-oxoglutarate dehydrogenase E2 component (dihydrolipoamide succinyltransferase): Lupro_09820, Lupro_12590.
* L-Glutamate <=> L-Glutamyl-tRNA(Glu). tRNA(Glu) + L-Glutamate + ATP <=> L-Glutamyl-tRNA(Glu) + Diphosphate + AMP (R05578, EC 6.1.1.17). Catalysed by glutamyl-tRNA synthetase: Lupro_08570.
* L-Glutamyl-tRNA(Glu) <=> (S)-4-Amino-5-oxopentanoate. L-Glutamyl-tRNA(Glu) + NADPH + H+ <=> (S)-4-Amino-5-oxopentanoate + tRNA(Glu) + NADP+ (R04109, EC 1.2.1.70). Catalysed by glutamyl-tRNA reductase: Lupro_12465.
* (S)-4-Amino-5-oxopentanoate <=> 5-Aminolevulinate. 5-Aminolevulinate <=> (S)-4-Amino-5-oxopentanoate (R02272, EC 5.4.3.8). Catalysed by glutamate-1-semialdehyde 2,1-aminomutase: Lupro_12480.
* 5-Aminolevulinate <=> Porphobilinogen. 2 5-Aminolevulinate <=> Porphobilinogen + 2 H2O (R00036, EC 4.2.1.24). Catalysed by porphobilinogen synthase: Lupro_12475.
* Porphobilinogen <=> Hydroxymethylbilane. 4 Porphobilinogen + H2O <=> Hydroxymethylbilane + 4 Ammonia (R00084, EC 2.5.1.61). Catalysed by hydroxymethylbilane synthase: Lupro_12470.
* Hydroxymethylbilane <=> Uroporphyrinogen III. Hydroxymethylbilane <=> Uroporphyrinogen III + H2O (R03165, EC 4.2.1.75). Catalysed by uroporphyrinogen-III synthase: Lupro_08125.
* Uroporphyrinogen III <=> Precorrin 2. 2 S-Adenosyl-L-methionine + Uroporphyrinogen III <=> 2 S-Adenosyl-L-homocysteine + Precorrin 2 (R03194, EC 2.1.1.107). Catalysed by uroporphyrin-III C-methyltransferase: Lupro_06345.
* 3-Phospho-D-glycerate <=> 3-Phosphonooxypyruvate. 3-Phospho-D-glycerate + NAD+ <=> 3-Phosphonooxypyruvate + NADH + H+ (R01513, EC 1.1.1.95). Catalysed by D-3-phosphoglycerate dehydrogenase / 2-oxoglutarate reductase: Lupro_01395, Lupro_07730.
* Glycerone phosphate <=> Methylglyoxal. Glycerone phosphate <=> Methylglyoxal + Orthophosphate (R01016, EC 4.2.3.3). Catalysed by methylglyoxal synthase: Lupro_12670.
* D-Ribose 5-phosphate <=> 5-Phospho-alpha-D-ribose 1-diphosphate. ATP + D-Ribose 5-phosphate <=> AMP + 5-Phospho-alpha-D-ribose 1-diphosphate (R01049, EC 2.7.6.1). Catalysed by ribose-phosphate pyrophosphokinase: Lupro_08920.
* L-Serine <=> O-Acetyl-L-serine. L-Serine + Acetyl-CoA <=> O-Acetyl-L-serine + CoA (R00586, EC 2.3.1.30). Catalysed by serine O-acetyltransferase: Lupro_10815.
* L-Serine <=> 5,10-Methylenetetrahydromethanopterin. L-Serine + 5,6,7,8-Tetrahydromethanopterin <=> 5,10-Methylenetetrahydromethanopterin + Glycine + H2O (R09099, EC 2.1.2.1). Catalysed by glycine hydroxymethyltransferase: glyA.
* 2-Phospho-D-glycerate <=> 3-Phospho-D-glycerate (R01518, EC 5.4.2.12). Catalysed by 2,3-bisphosphoglycerate-independent phosphoglycerate mutase: Lupro_06875.
* alpha-D-Glucose 6-phosphate <=> beta-D-Fructose 6-phosphate (R02740, EC 5.3.1.9). Catalysed by glucose-6-phosphate isomerase: pgi.
* Homogentisate <=> 4-Maleylacetoacetate. Homogentisate + Oxygen <=> 4-Maleylacetoacetate (R02519, EC 1.13.11.5). Catalysed by homogentisate 1,2-dioxygenase: Lupro_09580.
* Formate <=> CO2. Formate + NAD+ <=> H+ + CO2 + NADH (R00519, EC 1.17.1.9). Catalysed by formate dehydrogenase major subunit: Lupro_00305.
* L-Aspartate 4-semialdehyde <=> (2S,4S)-4-Hydroxy-2,3,4,5-tetrahydrodipicolinate. L-Aspartate 4-semialdehyde + Pyruvate <=> (2S,4S)-4-Hydroxy-2,3,4,5-tetrahydrodipicolinate + H2O (R10147, EC 4.3.3.7). Catalysed by 4-hydroxy-tetrahydrodipicolinate synthase: Lupro_00170.
* 3-Hydroxypimeloyl-CoA <=> 3-Oxopimeloyl-CoA. 3-Hydroxypimeloyl-CoA + NAD+ <=> 3-Oxopimeloyl-CoA + NADH + H+ (R05305, EC 1.1.1.35). Catalysed by 3-hydroxyacyl-CoA dehydrogenase: Lupro_12865.
* 3-Oxopimeloyl-CoA <=> Glutaryl-CoA. 3-Oxopimeloyl-CoA + CoA <=> Glutaryl-CoA + Acetyl-CoA (R05586, EC 2.3.1.16). Catalysed by acetyl-CoA acyltransferase: Lupro_12855.
* Xanthine <=> Urate. Xanthine + NAD+ + H2O <=> Urate + NADH + H+ (R02103, EC 1.17.1.4). Catalysed by xanthine dehydrogenase small subunit: Lupro_01440; xanthine dehydrogenase large subunit: Lupro_01435.
* Ammonia <=> L-Glutamine. ATP + L-Glutamate + Ammonia <=> ADP + Orthophosphate + L-Glutamine (R00253, EC 6.3.1.2). Catalysed by glutamine synthetase: Lupro_11985.
* Acrylic acid <=> Acrylamide. Acrylic acid + Ammonia <=> Acrylamide + H2O (R05551, EC 3.5.1.4). Catalysed by amidase: Lupro_03810.
* 3'-Phosphoadenylyl sulfate <=> Adenylyl sulfate. 3'-Phosphoadenylyl sulfate + H2O <=> Adenylyl sulfate + Orthophosphate (R00508, EC 3.1.3.7). Catalysed by bifunctional oligoribonuclease and PAP phosphatase NrnA: Lupro_00570.
* O-Succinyl-L-homoserine + Hydrogen sulfide <=> L-Homocysteine + Succinate (R01288, EC 2.5.1.-). Catalysed by O-succinylhomoserine sulfhydrylase: Lupro_06375.
* Hydrogen sulfide <=> Polysulfide. n Hydrogen sulfide + n Quinone <=> Polysulfide + n Hydroquinone (R10152, EC 1.8.5.4). Catalysed by sulfide:quinone oxidoreductase: Lupro_00070, Lupro_06805, Lupro_10520, Lupro_10530.
* Thiosulfate <=> Sulfite. Thiosulfate + Cyanide ion <=> Sulfite + Thiocyanate (R01931, EC 2.8.1.1). Catalysed by thiosulfate sulfurtransferase: Lupro_06865.
* Thiosulfate <=> Hydrogen sulfide. Thiosulfate + Menaquinol <=> Sulfite + Hydrogen sulfide + Menaquinone (R10149, EC 1.8.5.5). Catalysed by thiosulfate reductase / polysulfide reductase chain A: Lupro_00130.
* UDP-glucose <=> UDP-glucuronate. UDP-glucose + H2O + 2 NAD+ <=> UDP-glucuronate + 2 NADH + 2 H+ (R00286, EC 1.1.1.22). Catalysed by UDPglucose 6-dehydrogenase: Lupro_06270.
* D-Fructose 1-phosphate <=> Glycerone phosphate. D-Fructose 1-phosphate <=> Glycerone phosphate + D-Glyceraldehyde (R02568, EC 4.1.2.13). Catalysed by fructose-bisphosphate aldolase, class II: Lupro_11190.
* beta-D-Glucose <=> beta-D-Glucose 6-phosphate. Polyphosphate + beta-D-Glucose <=> Polyphosphate + beta-D-Glucose 6-phosphate (R02187, EC 2.7.1.63). Catalysed by polyphosphate glucokinase: Lupro_03605.
* alpha-D-Glucose <=> alpha-D-Glucose 6-phosphate. Polyphosphate + alpha-D-Glucose <=> Polyphosphate + alpha-D-Glucose 6-phosphate (R02189, EC 2.7.1.63). Catalysed by polyphosphate glucokinase: Lupro_03605.
* D-Glucose 1-phosphate <=> alpha-D-Glucose 6-phosphate (R00959, EC 5.4.2.2). Catalysed by phosphoglucomutase: Lupro_03945.
* Benzoyl phosphate <=> Benzoate. Benzoyl phosphate + H2O <=> Benzoate + Orthophosphate (R01421, EC 3.6.1.7). Catalysed by acylphosphatase: Lupro_04300.
* Pyridoxamine <=> Pyridoxal. Pyridoxamine + H2O + Oxygen <=> Pyridoxal + Ammonia + Hydrogen peroxide (R01710, EC 1.4.3.5). Catalysed by pyridoxamine 5'-phosphate oxidase: Lupro_12410.
* Pyridoxine <=> Pyridoxal. Pyridoxine + Oxygen <=> Pyridoxal + Hydrogen peroxide (R01711, EC 1.4.3.5). Catalysed by pyridoxamine 5'-phosphate oxidase: Lupro_12410.
* L-Homoserine <=> O-Phospho-L-homoserine. ATP + L-Homoserine <=> ADP + O-Phospho-L-homoserine (R01771, EC 2.7.1.39). Catalysed by homoserine kinase: Lupro_01890.
* O-Phospho-L-homoserine <=> L-Threonine. O-Phospho-L-homoserine + H2O <=> L-Threonine + Orthophosphate (R01466, EC 4.2.3.1). Catalysed by threonine synthase: Lupro_01885.
* L-Threonine <=> Glycine. L-Threonine <=> Glycine + Acetaldehyde (R00751, EC 4.1.2.48). Catalysed by threonine aldolase: Lupro_01160.
* L-Homoserine <=> L-Aspartate 4-semialdehyde. L-Homoserine + NAD+ <=> L-Aspartate 4-semialdehyde + NADH + H+ (R01773, EC 1.1.1.3). Catalysed by bifunctional aspartokinase / homoserine dehydrogenase 1: Lupro_01895, Lupro_06380.
* L-Homoserine <=> L-Aspartate 4-semialdehyde. L-Homoserine + NADP+ <=> L-Aspartate 4-semialdehyde + NADPH + H+ (R01775, EC 1.1.1.3). Catalysed by bifunctional aspartokinase / homoserine dehydrogenase 1: Lupro_01895, Lupro_06380.
* LL-2,6-Diaminoheptanedioate <=> meso-2,6-Diaminoheptanedioate (R02735, EC 5.1.1.7). Catalysed by diaminopimelate epimerase: Lupro_00035.
* meso-2,6-Diaminoheptanedioate <=> L-Lysine. meso-2,6-Diaminoheptanedioate <=> L-Lysine + CO2 (R00451, EC 4.1.1.20). Catalysed by diaminopimelate decarboxylase: Lupro_01900, Lupro_02630.
* D-Allose 6-phosphate <=> D-Allulose 6-phosphate (R09030, EC 5.3.1.6). Catalysed by ribose 5-phosphate isomerase B: Lupro_08525.
* 3-Hydroxy-3-(4-methylpent-3-en-1-yl)glutaryl-CoA <=> 7-Methyl-3-oxo-6-octenoyl-CoA. 3-Hydroxy-3-(4-methylpent-3-en-1-yl)glutaryl-CoA <=> 7-Methyl-3-oxo-6-octenoyl-CoA + Acetate (R08090, EC 4.1.3.4). Catalysed by hydroxymethylglutaryl-CoA lyase: Lupro_02400.
* 7-Methyl-3-oxo-6-octenoyl-CoA <=> 5-Methylhex-4-enoyl-CoA + Acetyl-CoA. 7-Methyl-3-oxo-6-octenoyl-CoA + CoA <=> 5-Methylhex-4-enoyl-CoA + Acetyl-CoA (R08091, EC 2.3.1.16). Catalysed by acetyl-CoA acyltransferase: Lupro_12855.
* 5-Methyl-3-oxo-4-hexenoyl-CoA <=> 3-Methylcrotonyl-CoA. 5-Methyl-3-oxo-4-hexenoyl-CoA + CoA <=> 3-Methylcrotonyl-CoA + Acetyl-CoA (R08095, EC 2.3.1.16). Catalysed by acetyl-CoA acyltransferase: Lupro_12855.
* O-Phospho-L-serine <=> 3-Phosphonooxypyruvate. O-Phospho-L-serine + 2-Oxoglutarate <=> 3-Phosphonooxypyruvate + L-Glutamate (R04173, EC 2.6.1.52). Catalysed by phosphoserine aminotransferase: Lupro_01400.
* 2,3,4,5-Tetrahydrodipicolinate <=> (2S,4S)-4-Hydroxy-2,3,4,5-tetrahydrodipicolinate. 2,3,4,5-Tetrahydrodipicolinate + NAD+ + H2O <=> (2S,4S)-4-Hydroxy-2,3,4,5-tetrahydrodipicolinate + NADH + H+ (R04198, EC 1.17.1.8). Catalysed by 4-hydroxy-tetrahydrodipicolinate reductase: Lupro_12805.
* 2,3,4,5-Tetrahydrodipicolinate <=> (2S,4S)-4-Hydroxy-2,3,4,5-tetrahydrodipicolinate. 2,3,4,5-Tetrahydrodipicolinate + NADP+ + H2O <=> (2S,4S)-4-Hydroxy-2,3,4,5-tetrahydrodipicolinate + NADPH + H+ (R04199, EC 1.17.1.8). Catalysed by 4-hydroxy-tetrahydrodipicolinate reductase: Lupro_12805.
* 2,3,4,5-Tetrahydrodipicolinate <=> N-Succinyl-2-L-amino-6-oxoheptanedioate. Succinyl-CoA + 2,3,4,5-Tetrahydrodipicolinate + H2O <=> CoA + N-Succinyl-2-L-amino-6-oxoheptanedioate (R04365, EC 2.3.1.117). Catalysed by 2,3,4,5-tetrahydropyridine-2,6-dicarboxylate N-succinyltransferase: Lupro_03975.
* N-Succinyl-LL-2,6-diaminoheptanedioate <=> N-Succinyl-2-L-amino-6-oxoheptanedioate. N-Succinyl-LL-2,6-diaminoheptanedioate + 2-Oxoglutarate <=> N-Succinyl-2-L-amino-6-oxoheptanedioate + L-Glutamate (R04475, EC 2.6.1.17). Catalysed by acetylornithine/N-succinyldiaminopimelate aminotransferase: Lupro_01540, Lupro_10885.
* Chloroacetaldehyde <=> Chloroacetic acid. Chloroacetaldehyde + NAD+ + H2O <=> Chloroacetic acid + NADH + H+ (R05286, EC 1.2.1.3). Catalysed by aldehyde dehydrogenase (NAD+): Lupro_07170, Lupro_11150.
* trans-3-Chloroallyl aldehyde <=> trans-3-Chloroacrylic acid. trans-3-Chloroallyl aldehyde + H2O <=> trans-3-Chloroacrylic acid + 2 H+ (R05237, EC 1.2.1.3). Catalysed by aldehyde dehydrogenase (NAD+): Lupro_07170, Lupro_11150.
* cis-3-Chloroallyl aldehyde <=> cis-3-Chloroacrylic acid. cis-3-Chloroallyl aldehyde + H2O <=> cis-3-Chloroacrylic acid + 2 H+ (R05238, EC 1.2.1.3). Catalysed by aldehyde dehydrogenase (NAD+): Lupro_07170, Lupro_11150.
* Benzoylacetyl-CoA <=> Benzoyl-CoA. Benzoylacetyl-CoA + CoA <=> Benzoyl-CoA + Acetyl-CoA (R05506, EC 2.3.1.16). Catalysed by acetyl-CoA acyltransferase: Lupro_12855.
* 2-Phenylacetamide <=> Phenylacetic acid. 2-Phenylacetamide + H2O <=> Phenylacetic acid + Ammonia (R02540, EC 3.5.1.4). Catalysed by amidase: Lupro_03810.
* Phenylacetonitrile <=> Phenylacetic acid. Phenylacetonitrile + 2 H2O <=> Phenylacetic acid + Ammonia (R07855, EC 3.5.5.1). Catalysed by nitrilase: Lupro_06770.
* Benzonitrile <=> Benzoate. Benzonitrile + 2 H2O <=> Benzoate + Ammonia (R05591, EC 3.5.5.1). Catalysed by nitrilase: Lupro_06770.
* Benzamide <=> Benzoate. Benzamide + H2O <=> Benzoate + Ammonia (R05590, EC 3.5.1.4). Catalysed by amidase: Lupro_03810.
* 2,4-Diamino-6-nitrotoluene <=> 2,4-Diamino-6-hydroxylaminotoluene (R08034, EC 1.12.99.6). Catalysed by hydrogenase large subunit: Lupro_07130; hydrogenase small subunit: Lupro_07135.
* 3,24-Dioxocholest-4-en-26-oyl-CoA <=> 3-Oxochol-4-en-24-oyl-CoA. 3,24-Dioxocholest-4-en-26-oyl-CoA + CoA <=> 3-Oxochol-4-en-24-oyl-CoA + Propanoyl-CoA (R13467, EC 2.3.1.16). Catalysed by acetyl-CoA acyltransferase: Lupro_12855.
* 3,22-Dioxochol-4-en-24-oyl-CoA <=> 3-Oxopregnene-20-carboxyl-CoA. 3,22-Dioxochol-4-en-24-oyl-CoA + CoA <=> 3-Oxopregnene-20-carboxyl-CoA + Acetyl-CoA (R13471, EC 2.3.1.16). Catalysed by acetyl-CoA acyltransferase: Lupro_12855.
* 3-[(3aS,4S,5R,7aS)-5-Hydroxy-7a-methyl-1-oxooctahydro-1H-inden-4-yl]-3-oxopropanoyl-CoA <=> (3aS,4S,5R,7aS)-5-Hydroxy-7a-methyl-1-oxooctahydro-1H-indene-4-carboxyl-CoA + Acetyl-CoA. 3-[(3aS,4S,5R,7aS)-5-Hydroxy-7a-methyl-1-oxooctahydro-1H-inden-4-yl]-3-oxopropanoyl-CoA + CoA <=> (3aS,4S,5R,7aS)-5-Hydroxy-7a-methyl-1-oxooctahydro-1H-indene-4-carboxyl-CoA + Acetyl-CoA (R13479, EC 2.3.1.16). Catalysed by acetyl-CoA acyltransferase: Lupro_12855.
* 9-Carboxy-6-methyl-3,7-dioxononanoyl-CoA <=> 7-Carboxy-4-methyl-5-oxoheptanoyl-CoA. 9-Carboxy-6-methyl-3,7-dioxononanoyl-CoA + CoA <=> 7-Carboxy-4-methyl-5-oxoheptanoyl-CoA + Acetyl-CoA (R13483, EC 2.3.1.16). Catalysed by acetyl-CoA acyltransferase: Lupro_12855.

Other genes on the map
* Lupro_06895: cupin [K26933; EC 4.2.99.25]

Modules complete in this genome
* Pentose phosphate pathway, non-oxidative phase, fructose-6P => ribose-5P (M00007)
* Denitrification, nitrate => nitrogen (M00529)
* Phosphate acetyltransferase-acetate kinase pathway, acetyl-CoA => acetate (M00579)
* CAM (Crassulacean acid metabolism), dark (M00168)
* CAM (Crassulacean acid metabolism), light (M00169)
